Cardiolipin Biosynthesis CL(8:0/10:0/13:0/i-16:0) (SMP0226235)

Organism: Homo sapiens
Category: Metabolite Pathway / Metabolic

Summary:
Cardiolipin (CL) is an important component of the inner mitochondrial membrane where it constitutes about 20% of the total lipid composition. It is essential for the optimal function of numerous enzymes that are involved in mitochondrial energy metabolism (Wikipedia). Cardiolipin biosynthesis occurs mainly in the mitochondria, but there also exists an alternative synthesis route for CDP-diacylglycerol that takes place in the endoplasmic reticulum. This second route may supplement this pathway. All membrane-localized enzymes are coloured dark green in the image. First, dihydroxyacetone phosphate (or glycerone phosphate) from glycolysis is used by the cytosolic enzyme glycerol-3-phosphate dehydrogenase [NAD(+)] to synthesize sn-glycerol 3-phosphate. Second, the mitochondrial outer membrane enzyme glycerol-3-phosphate acyltransferase esterifies an acyl-group to the sn-1 position of sn-glycerol 3-phosphate to form 1-acyl-sn-glycerol 3-phosphate (lysophosphatidic acid or LPA). Third, the enzyme 1-acyl-sn-glycerol-3-phosphate acyltransferase converts LPA into phosphatidic acid (PA or 1,2-diacyl-sn-glycerol 3-phosphate) by esterifying an acyl-group to the sn-2 position of the glycerol backbone. PA is then transferred to the inner mitochondrial membrane to continue cardiolipin synthesis. Fourth, magnesium-dependent phosphatidate cytidylyltransferase catalyzes the conversion of PA into CDP-diacylglycerol. Fifth, CDP-diacylglycerol--glycerol-3-phosphate 3-phosphatidyltransferase synthesizes phosphatidylglycerophosphate (PGP). Sixth, phosphatidylglycerophosphatase and protein-tyrosine phosphatase dephosphorylates PGP to form phosphatidylglycerol (PG). Last, cardiolipin synthase catalyzes the synthesis of cardiolipin by transferring a phosphatidyl group from a second CDP-diacylglycerol to PG. It requires a divalent metal cation cofactor.

Reactions among these elements:
1. Dihydroxyacetone phosphate + NADH => Glycerol 3-phosphate + NAD; catalyst: Glycerol-3-phosphate dehydrogenase [NAD(+)], cytoplasmic (GPD1)
2. Octanoyl-CoA + Glycerol 3-phosphate => Coenzyme A + LysoPA(8:0/0:0); catalyst: Glycerol-3-phosphate acyltransferase (GPAM)

Proteins:
Glycerol-3-phosphate dehydrogenase [NAD(+)], cytoplasmic (GPD1, P21695); 1-Acyl-sn-glycerol-3-phosphate acyltransferase epsilon (AGPAT5, Q9NUQ2); Phosphatidate cytidylyltransferase 2 (CDS2, O95674); CDP-diacylglycerol--glycerol-3-phosphate 3-phosphatidyltransferase, mitochondrial (PGS1, Q32NB8); Phosphatidylglycerophosphatase and protein-tyrosine phosphatase 1 (PTPMT1, Q8WUK0); Cardiolipin synthase (CRLS1, Q9UJA2); Glycerol-3-phosphate acyltransferase

Genes in the diagram:
GPAM

Metabolites:
Coenzyme A; Cytidine monophosphate; Cytidine triphosphate; Decanoyl-CoA; Dihydroxyacetone phosphate; Glycerol 3-phosphate; Hydrogen Ion; LysoPA(8:0/0:0); NAD; NADH; Octanoyl-CoA; PA(8:0/10:0); PG(16:0/16:0); Phosphate; Pyrophosphate; Water

References:
PMID 16678169, PMID 21173190, PMID 22409430, PMID 18238778, PMID 24549054, PMID 7772607, PMID 14702039, PMID 17974005